Folate Metabolism in an organism or community that the file does not name
Subsystem of NT5023 (franciscozorrilla/melanie_screen_GEMs), a genome-scale metabolic model of an organism or community that the file does not name. It holds 14 reactions and 9 genes.
The model file names no subsystems; reactions are grouped by the subsystem or pathway that their identifiers have in BiGG, VMH, KEGG or MetaCyc, so a group may be only a fragment of its pathway.

- NADPH + Folate → 7,8-Dihydrofolate + NADP+ in the cytosol. Folate reductase (EC 1.5.1.3), encoded by LR134354_1_2198.
- ATP + Formate + 5,6,7,8-Tetrahydrofolate → 10-Formyltetrahydrofolate + ADP + Phosphate in the cytosol. Formate-tetrahydrofolate ligase (EC 6.3.4.3), encoded by LR134354_1_178.
- H2O + 5,10-Methenyltetrahydrofolate ⇌ 10-Formyltetrahydrofolate + H+ in the cytosol. Methenyltetrahydrofolate cyclohydrolase (EC 3.5.4.9), encoded by LR134354_1_178 or LR134354_1_1806.
- Glycolaldehyde + H2O + NAD+ → Glycolate + 2 H+ + NADH in the cytosol. Glycolaldehyde dehydrogenase (EC 1.2.1.21), no gene assigned.
- Glycine + NAD+ + 5,6,7,8-Tetrahydrofolate → CO2 + 5,10-Methylenetetrahydrofolate + NADH + Ammonium in the cytosol. Glycine Cleavage System (EC 2.1.2.10), encoded by LR134354_1_1953 or LR134354_1_2135.
- 5,10-Methylenetetrahydrofolate + NADP+ ⇌ 5,10-Methenyltetrahydrofolate + NADPH in the cytosol. Methylenetetrahydrofolate dehydrogenase (NADP) (EC 1.5.1.5), encoded by LR134354_1_1806.
- H2O + 5,10-Methenyltetrahydrofolate → 5-Formyltetrahydrofolate + H+ in the cytosol. Tetrahydrofolate aminomethyltransferase (EC 2.1.2.10), no gene assigned.
- 5-Formyltetrahydrofolate + ATP → ADP + 5,10-Methenyltetrahydrofolate + Phosphate in the cytosol. 5 formethyltetrahydrofolate cyclo ligase (EC 6.3.3.2), encoded by LR134354_1_2319.
- 5,10-Methylenetetrahydrofolate + NAD+ → 5,10-Methenyltetrahydrofolate + NADH in the cytosol. Methylenetetrahydrofolate dehydrogenase  NAD (EC 1.5.1.15), encoded by LR134354_1_1806.
- 2 H+ + 5,10-Methylenetetrahydrofolate + NADH → 5-Methyltetrahydrofolate + NAD+ in the cytosol. 5,10-methylenetetrahydrofolate reductase (NADH) (EC 1.5.1.20), encoded by LR134354_1_1486.
- H+ + 5,10-Methylenetetrahydrofolate + NADH → 5-Methyltetrahydrofolate + NAD+ in the cytosol. 5,10-methylenetetrahydrofolate reductase (NADH) (EC 1.5.1.20), encoded by LR134354_1_1486.
- 2 H+ + 5,10-Methylenetetrahydrofolate + NADPH → 5-Methyltetrahydrofolate + NADP+ in the cytosol. 5 10 methylenetetrahydrofolatereductase  NADPH (EC 1.5.1.20), encoded by LR134354_1_1486.
- ATP + 2 Amino 4 hydroxy 6 hydroxymethyl 7 8 dihydropteridine → AMP + H+ + 2 Amino 4 hydroxy 6 hydroxymethyl 7 8 dihydropteridine diphosphate C7H8N5O8P2 in the cytosol. 2-amino-4-hydroxy-6-hydroxymethyldihydropteridine diphosphokinase, encoded by LR134354_1_548.
- 4-Aminobenzoate + 2 Amino 4 hydroxy 6 hydroxymethyl 7 8 dihydropteridine diphosphate C7H8N5O8P2 → Dihydropteroate + Diphosphate in the cytosol. Dihydropteroate synthase (EC 2.5.1.15), encoded by LR134354_1_547.

Genes: LR134354_1_547, LR134354_1_2198, LR134354_1_2319, LR134354_1_178, LR134354_1_1953, LR134354_1_2135, LR134354_1_548, LR134354_1_1806, LR134354_1_1486